One subsystem of AGORA2 Enterococcus faecalis TX0470, a genome-scale metabolic model of Enterococcus faecalis TX0470, version 2.01: 78 reactions and 57 genes.

- 2,3-cyclic UMP(1-) + H2O -> 3-UMP(2-) + H+ in the cytosol. 2,3-Cyclic UMP 3-nucleotidohydrolase (EC 3.1.4.16), encoded by HMPREF9510_RS13205 or WP_002361119.1 or HMPREF9510_RS09060. MetaNetX MNXR34.
- 2,3-Cyclic CMP + H2O -> 3-cmp + H+ in the cytosol. 2,3-Cyclic CMP 3-nucleotidohydrolase (EC 3.1.4.16), encoded by HMPREF9510_RS09060 or WP_002361119.1 or HMPREF9510_RS13205. MetaNetX MNXR35.
- 2,3-Cyclic AMP + H2O -> 3-AMP(2-) + H+ in the cytosol. 2,3-Cyclic AMP 3-nucleotidohydrolase (EC 3.1.4.16), encoded by WP_002361119.1 or HMPREF9510_RS09060 or HMPREF9510_RS13205. MetaNetX MNXR36.
- 2,3-Cyclic GMP + H2O -> 3-GMP + H+ in the cytosol. 2,3-Cyclic GMP 3-nucleotidohydrolase (EC 3.1.4.16), encoded by HMPREF9510_RS13205 or HMPREF9510_RS09060 or WP_002361119.1. MetaNetX MNXR37.
- AMP + ATP <-> 2 ADP in the cytosol. Adenylate Kinase (EC 2.7.4.3), encoded by 749507.3.1785_17.peg. Rhea 12976; KEGG R00127; MetaNetX MNXR95450.
- AMP + GTP <-> ADP + GDP in the cytosol. Adentylate Kinase (GTP) (EC 2.7.4.10, 2.7.4.4), encoded by 749507.3.1785_17.peg. MetaNetX MNXR95452.
- ATP -> 3,5-cyclic AMP(1-) + Diphosphate in the cytosol. Adenylate Cyclase (EC 4.6.1.1), encoded by HMPREF9510_RS07420 or HMPREF9510_RS07420. Rhea 15392; KEGG R00089; MetaNetX MNXR95444.
- 3,5-cyclic AMP(1-) + H2O -> AMP + H+ in the cytosol. 3, 5-Cyclic-Nucleotide Phosphodiesterase (EC 3.1.4.17, 3.1.4.53), encoded by HMPREF9510_RS04635. Rhea 25280; KEGG R00191; MetaNetX MNXR95886.
- ADPribose + H2O -> AMP + 2 H+ + alpha-D-Ribose 5-phosphate in the cytosol. ADPribose Diphosphatase (EC 3.6.1.13), encoded by HMPREF9510_RS07535 or WP_002356449.1. MetaNetX MNXR95480.
- H2O + adenosine 3,5-bismonophosphate(4-) -> AMP + phosphate in the cytosol. 3, 5-Bisphosphate Nucleotidase (EC 3.1.3.7, 3.1.3.97), no gene assigned. Rhea 10043; KEGG R00188; MetaNetX MNXR96321.
- 3,5-Cyclic nucleotide + H2O <-> Nucleoside 5-phosphate in the cytosol. 3,5-Cyclic-nucleotide 5-nucleotidohydrolase, encoded by HMPREF9510_RS04635.
- ATP + Cytidine -> ADP + CMP + H+ in the cytosol. ATPcytidine 5-Phosphotransferase (EC 2.7.1.213, 2.7.1.48), encoded by HMPREF9510_RS15040 or WP_002355702.1. Rhea 24677; KEGG R00513; MetaNetX MNXR97041.
- Cytidine + GTP -> CMP + GDP + H+ in the cytosol. cytidine kinase (GTP) (EC 2.7.1.213, 2.7.1.48), encoded by HMPREF9510_RS15040 or WP_002355702.1. Rhea 28165; KEGG R00517; MetaNetX MNXR97042.
- ATP + CMP <-> ADP + CDP in the cytosol. Cytidylate Kinase (CMP) (EC 2.7.4.14, 2.7.4.25), encoded by WP_002425877.1 or HMPREF9510_RS10820. Rhea 11603; KEGG R00512; MetaNetX MNXR97047.
- AMP + CTP <-> ADP + CDP in the cytosol. adenylate kinase (CTP), encoded by 749507.3.1785_17.peg.
- ATP + CDP <-> ADP + CTP in the cytosol. Nucleoside-Diphosphate Kinase (ATP:CDP) (EC 2.7.4.6), encoded by HMPREF9510_RS12125 or WP_002381321.1. Rhea 25240; KEGG R00570; MetaNetX MNXR101936.
- CTP + Reduced thioredoxin -> dCTP + H2O + Oxidized thioredoxin in the cytosol. ribonucleoside-triphosphate reductase (CTP) (EC 1.17.4.2), encoded by HMPREF9510_RS07780. KEGG R02022; MetaNetX MNXR104076.
- AMP + dCTP <-> ADP + dCDP in the cytosol. adenylate kinase (dCTP), encoded by 749507.3.1785_17.peg.
- ATP + dCMP <-> ADP + dCDP in the cytosol. Cytidylate Kinase (dCMP) (EC 2.7.4.13, 2.7.4.14, 2.7.4.25), encoded by WP_002425877.1 or HMPREF9510_RS10820. Rhea 25097; KEGG R01665; MetaNetX MNXR97053.
- ATP + dCDP <-> ADP + dCTP in the cytosol. Nucleoside-Diphosphate Kinase (ATP:dCDP) (EC 2.7.4.6), encoded by HMPREF9510_RS12125 or WP_002381321.1. Rhea 27681; KEGG R02326; MetaNetX MNXR101939.
- CDP + Reduced thioredoxin -> dCDP + H2O + Oxidized thioredoxin in the cytosol. Ribonucleoside-Diphosphate Reductase (CDP) (EC 1.17.4.1), encoded by (HMPREF9510_RS10520 or HMPREF9510_RS08255) and HMPREF9510_RS08245 and HMPREF9510_RS08250. KEGG R02024; MetaNetX MNXR104064.
- ATP + Deoxyuridine -> ADP + dUMP + H+ in the cytosol. Deoxyuridine Kinase (ATP:Deoxyuridine) (EC 2.7.1.145, 2.7.1.21), encoded by WP_002356618.1 or HMPREF9510_RS06890. Rhea 28209; KEGG R02099; MetaNetX MNXR97817.
- dUMP + 5,10-Methylenetetrahydrofolate -> 7,8-Dihydrofolate + dTMP in the cytosol. Thymidylate Synthase (EC 2.1.1.45), encoded by 749507.3.1479_20.peg. KEGG R02101; MetaNetX MNXR104889.
- ATP + dTMP -> ADP + dTDP in the cytosol. DTMP Kinase (EC 2.7.4.12, 2.7.4.13, 2.7.4.9), encoded by HMPREF9510_RS07830 or WP_002356366.1. Rhea 13520; KEGG R02094; MetaNetX MNXR97804.
- AMP + dTTP <-> ADP + dTDP in the cytosol. adenylate kinase (dTTP), encoded by 749507.3.1785_17.peg.
- ATP + dTDP <-> ADP + dTTP in the cytosol. Nucleoside-Diphosphate Kinase (ATP:dTDP) (EC 2.7.4.6), encoded by HMPREF9510_RS12125 or WP_002381321.1. Rhea 27685; KEGG R02093; MetaNetX MNXR101937.
- ATP + dUMP <-> ADP + dUDP in the cytosol. ATP:dUMP Phosphotransferase (EC 3.2.1.18), encoded by WP_002384153.1 or HMPREF9510_RS07080 or WP_002354915.1 or HMPREF9510_RS17285. MetaNetX MNXR70065.
- AMP + dUTP <-> ADP + dUDP in the cytosol. adenylate kinase (dUTP), encoded by 749507.3.1785_17.peg.
- ATP + dUDP <-> ADP + dUTP in the cytosol. Nucleoside-Diphosphate Kinase (ATP:dUDP) (EC 2.7.4.6), encoded by HMPREF9510_RS12125 or WP_002381321.1. Rhea 28585; KEGG R02331; MetaNetX MNXR101938.
- Deoxyuridine + phosphate <-> 2-Deoxy-D-ribose 1-phosphate + uracil in the cytosol. Deoxyuridine Phosphorylase (EC 2.4.2.1, 2.4.2.2, 2.4.2.3, 2.4.2.4), encoded by (HMPREF9510_RS12770 or HMPREF9510_RS12775) or (WP_002356165.1 or HMPREF9510_RS12825) or (WP_002356180.1 or WP_002356181.1). Rhea 22827; KEGG R02484; MetaNetX MNXR97818.
- H2O + Inosine -> Hypoxanthine + D-ribose in the cytosol. Inosine hydrolase (EC 3.2.2.8), encoded by (WP_002359623.1 or HMPREF9510_RS11740) or WP_002407686.1. MetaNetX MNXR69281.
- H2O + Hypoxanthine + NAD+ -> H+ + NADH + Xanthine in the cytosol. hypoxanthine dehydrogenase (EC 1.17.1.4), encoded by HMPREF9510_RS06960 or HMPREF9510_RS06960. Rhea 24673; KEGG R01768; MetaNetX MNXR100747.
- phosphate + xanthosine <-> alpha-D-Ribose 1-phosphate + Xanthine in the cytosol. Purine-Nucleoside Phosphorylase (Xanthosine) (EC 2.4.2.-, 2.4.2.1), encoded by (HMPREF9510_RS12775 or HMPREF9510_RS12770) or (WP_002356181.1 or WP_002356180.1). Rhea 27641; KEGG R02297; MetaNetX MNXR103349.
- Adenosine + phosphate <-> Adenine + alpha-D-Ribose 1-phosphate in the cytosol. Purine-Nucleoside Phosphorylase (Adenosine) (EC 2.4.2.1), encoded by (HMPREF9510_RS12770 or HMPREF9510_RS12775) or (WP_002356181.1 or WP_002356180.1). Rhea 27645; KEGG R01561; MetaNetX MNXR103343.
- Adenine + H2O + H+ -> Hypoxanthine + Ammonium in the cytosol. adenine deaminase (EC 3.5.4.2), encoded by HMPREF9510_RS05785 or WP_002407116.1. Rhea 23691; KEGG R01244; MetaNetX MNXR95443.
- ATP + GDP <-> ADP + GTP in the cytosol. Nucleoside-Diphosphate Kinase (ATP:GDP) (EC 2.7.4.6), encoded by HMPREF9510_RS12125 or WP_002381321.1. Rhea 27689; KEGG R00330; MetaNetX MNXR96119.
- ATP + dIDP <-> ADP + dITP(4-) in the cytosol. Nucleoside-Diphosphate Kinase (ATP:DIDP) (EC 2.7.4.6), encoded by WP_002381321.1. Rhea 30942; KEGG R03530; MetaNetX MNXR101934.
- ATP + UDP <-> ADP + UTP in the cytosol. Nucleoside-Diphosphate Kinase (ATP:UDP) (EC 2.7.4.6), encoded by 749507.3.1695_16.peg. Rhea 25101; KEGG R00156; MetaNetX MNXR101935.
- ATP + Ammonium + UTP -> ADP + CTP + 2 H+ + phosphate in the cytosol. CTP Synthase (NH3) (EC 6.3.4.2), encoded by HMPREF9510_RS05440. Rhea 16600; KEGG R00571; MetaNetX MNXR96944.
- Cytidine + UTP -> CMP + H+ + UDP in the cytosol. UTPcytidine 5-phosphotransferase (EC 2.7.1.48), encoded by HMPREF9510_RS15040 or WP_002355702.1. MetaNetX MNXR73672.
- Reduced thioredoxin + UTP -> dUTP + H2O + Oxidized thioredoxin in the cytosol. ribonucleoside-triphosphate reductase (UTP) (EC 1.17.4.2), encoded by HMPREF9510_RS07780. KEGG R02023; MetaNetX MNXR104079.
- AMP + UTP <-> ADP + UDP in the cytosol. Uridine triphosphate:AMP phosphotransferase (EC 2.7.4.10), encoded by 749507.3.1785_17.peg. MetaNetX MNXR73615.
- ATP + Nucleoside phosphate <-> ADP + Nucleoside diphosphate in the cytosol. ATP:nucleoside-phosphate phosphotransferase, encoded by HMPREF9510_RS17285 or WP_002354915.1 or HMPREF9510_RS07080 or WP_002384153.1.
- AMP + H2O -> Adenosine + phosphate in the cytosol. 5-Nucleotidase (AMP) (EC 3.1.3.5), encoded by HMPREF9510_RS13205 or WP_002407366.1. Rhea 29378; KEGG R00183; MetaNetX MNXR102037.
- Adenosine + ATP -> ADP + AMP + H+ in the cytosol. Adenosine Kinase (EC 2.7.1.20, 2.7.1.74), encoded by WP_002358808.1 or HMPREF9510_RS14785. Rhea 20827; KEGG R00185; MetaNetX MNXR95456.
- 3,5-cyclic GMP(1-) + H2O -> GMP + H+ in the cytosol. 3, 5-Cyclic-Nucleotide Phosphodiesterase (EC 3.1.4.17, 3.1.4.35), encoded by HMPREF9510_RS04635. Rhea 16960; KEGG R01234; MetaNetX MNXR100078.
- ATP + GMP <-> ADP + GDP in the cytosol. Guanylate Kinase (GMP:ATP) (EC 2.7.4.8), encoded by (HMPREF9510_RS07080 or WP_002384153.1 or HMPREF9510_RS17285 or WP_002354915.1) or (HMPREF9510_RS17285 or WP_002354915.1 or HMPREF9510_RS07080 or WP_002384153.1). Rhea 20783; KEGG R00332; MetaNetX MNXR100144.
- dATP + GMP <-> dADP + GDP in the cytosol. guanylate kinase (GMPdATP) (EC 2.7.4.8), encoded by HMPREF9510_RS17285 or WP_002354915.1 or WP_002384153.1 or HMPREF9510_RS07080. MetaNetX MNXR69139.
- AMP + dATP <-> ADP + dADP in the cytosol. adenylate kinase (dATP), encoded by 749507.3.1785_17.peg.
- ATP + dADP <-> ADP + dATP in the cytosol. Nucleoside-Diphosphate Kinase (ATP:dADP) (EC 2.7.4.6), encoded by HMPREF9510_RS12125 or WP_002381321.1. Rhea 27677; KEGG R01137; MetaNetX MNXR101940.
- ATP + dAMP(2-) <-> ADP + dADP in the cytosol. ATP:AMP Phosphotransferase Ec:2.7.4.11, encoded by HMPREF9510_RS12585 or WP_002356223.1. MetaNetX MNXR68634.
- GMP + 2 H+ + NADPH -> IMP + NADP+ + Ammonium in the cytosol. GMP Reductase (EC 1.7.1.7), encoded by 749507.3.613.peg. Rhea 17188; KEGG R01134; MetaNetX MNXR100382.
- L-aspartate + GTP + IMP -> N6-(1,2-Dicarboxyethyl)-AMP + GDP + 2 H+ + phosphate in the cytosol. Adenylosuccinate Synthase (EC 6.3.4.4), encoded by 749507.3.1956.peg. Rhea 15756; KEGG R01135; MetaNetX MNXR95495.
- H2O + IMP + NAD+ -> H+ + NADH + Xanthosine 5-phosphate in the cytosol. IMP Dehydrogenase (EC 1.1.1.205), encoded by 749507.3.1608_19.peg or 749507.3.1840_19.peg. Rhea 11711; KEGG R01130; MetaNetX MNXR100830.
- ATP + L-glutamine + H2O + Xanthosine 5-phosphate -> AMP + L-glutamate + GMP + 2 H+ + Diphosphate in the cytosol. GMP Synthase (EC 6.3.5.2), encoded by 749507.3.2007_17.peg. Rhea 11683; KEGG R01231; MetaNetX MNXR100384.
- GMP + H2O -> Guanosine + phosphate in the cytosol. 5-Nucleotidase (GMP) (EC 3.1.3.5), encoded by HMPREF9510_RS13205 or WP_002407366.1. Rhea 27717; KEGG R01227; MetaNetX MNXR100381.
- Guanosine + H2O -> Guanine + D-ribose in the cytosol. Guanosine ribohydrolase (EC 3.2.2.1), encoded by HMPREF9510_RS11740 or WP_002359623.1. MetaNetX MNXR69180.
- H2O + Xanthosine 5-phosphate -> phosphate + xanthosine in the cytosol. 5-Nucleotidase (XMP) (EC 3.1.3.5), encoded by WP_002407366.1 or HMPREF9510_RS13205. Rhea 28533; KEGG R02719; MetaNetX MNXR102029.
- H2O + xanthosine -> D-ribose + Xanthine in the cytosol. Xanthosine hydrolase (EC 3.2.2.8), encoded by WP_002359623.1 or HMPREF9510_RS11740. MetaNetX MNXR70077.
- ADP + Reduced thioredoxin -> dADP + H2O + Oxidized thioredoxin in the cytosol. Ribonucleoside-Diphosphate Reductase (ADP) (EC 1.17.4.1), encoded by HMPREF9510_RS08250 and (HMPREF9510_RS08255 or HMPREF9510_RS10520) and HMPREF9510_RS08245. KEGG R02017; MetaNetX MNXR104060.
- GDP + Reduced thioredoxin -> dGDP + H2O + Oxidized thioredoxin in the cytosol. Ribonucleoside-Diphosphate Reductase (GDP) (EC 1.17.4.1), encoded by HMPREF9510_RS08245 and (HMPREF9510_RS10520 or HMPREF9510_RS08255) and HMPREF9510_RS08250. KEGG R02019; MetaNetX MNXR104062.
- AMP + dGTP <-> ADP + dGDP in the cytosol. adenylate kinase (dGTP), encoded by 749507.3.1785_17.peg.
- ATP + dGMP <-> ADP + dGDP in the cytosol. Deoxyguanylate Kinase (dGMP:ATP) (EC 2.7.4.12, 2.7.4.13, 2.7.4.8), encoded by (HMPREF9510_RS07080 or WP_002384153.1 or HMPREF9510_RS17285 or WP_002354915.1) or (HMPREF9510_RS07080 or WP_002384153.1 or HMPREF9510_RS17285 or WP_002354915.1). Rhea 12700; KEGG R02090; MetaNetX MNXR97320.
- ATP + dGDP <-> ADP + dGTP in the cytosol. Nucleoside-Diphosphate Kinase (ATP:dGDP) (EC 2.7.4.6), encoded by HMPREF9510_RS12125 or WP_002381321.1. Rhea 27693; KEGG R01857; MetaNetX MNXR96118.
- dGTP + H2O -> Deoxyguanosine + triphosphate(5-) in the cytosol. Nucleoside triphosphate tripolyhydrolase (EC 3.1.5.1), encoded by WP_002407500.1. MetaNetX MNXR69563.
- ATP + Deoxyguanosine -> ADP + dGMP + H+ in the cytosol. ATP:Deoxyguanosine 5-Phosphotransferase (EC 2.7.1.113), encoded by (HMPREF9510_RS08850 and (WP_002355594.1 or HMPREF9510_RS08850)) or HMPREF9510_RS08850. MetaNetX MNXR1527.
- dGMP + H2O -> Deoxyguanosine + phosphate in the cytosol. 5-Nucleotidase (dGMP) (EC 3.1.3.5, 3.1.3.89), encoded by WP_002407366.1 or HMPREF9510_RS13205. Rhea 29382; KEGG R01968; MetaNetX MNXR102038.
- AMP + triphosphate(5-) <-> ADP + Diphosphate in the cytosol. adenylate kinase (Inorganic triphosphate) (EC 2.7.4.3), encoded by WP_002356223.1 or HMPREF9510_RS12585. MetaNetX MNXR480.
- Reduced thioredoxin + UDP -> dUDP + H2O + Oxidized thioredoxin in the cytosol. Ribonucleoside-Diphosphate Reductase (UDP) (EC 1.17.4.1), encoded by (HMPREF9510_RS10520 or HMPREF9510_RS08255) and HMPREF9510_RS08245 and HMPREF9510_RS08250. KEGG R02018; MetaNetX MNXR104066.
- ATP + Reduced thioredoxin -> dATP + H2O + Oxidized thioredoxin in the cytosol. ribonucleoside-triphosphate reductase (ATP) (EC 1.17.4.2), encoded by HMPREF9510_RS07780. KEGG R02014; MetaNetX MNXR104070.
- GTP + Reduced thioredoxin -> dGTP + H2O + Oxidized thioredoxin in the cytosol. ribonucleoside-triphosphate reductase (GTP) (EC 1.17.4.2), encoded by HMPREF9510_RS07780. KEGG R02020; MetaNetX MNXR104073.
- ATP + Thymidine -> ADP + dTMP + H+ in the cytosol. Thymidine Kinase (ATP:Thymidine) (EC 2.7.1.145, 2.7.1.21), encoded by HMPREF9510_RS06890 or WP_002356618.1. KEGG R01567; MetaNetX MNXR104885.
- ATP + UMP <-> ADP + UDP in the cytosol. UMP Kinase (EC 2.7.4.14, 2.7.4.22, 2.7.4.4), encoded by (HMPREF9510_RS12585 or WP_002356223.1) or (HMPREF9510_RS17285 or WP_002354915.1 or WP_002384153.1 or HMPREF9510_RS07080). KEGG R00158; MetaNetX MNXR105118.
- Cytidine + ITP(3-) -> CMP + H+ + IDP(3-) in the cytosol. ITPcytidine 5-phosphotransferase (EC 2.7.4.14), encoded by WP_002425877.1 or HMPREF9510_RS10820. MetaNetX MNXR73711.
- ATP + IDP(3-) <-> ADP + ITP(3-) in the cytosol. Nucleoside-Diphosphate Kinase (ATP:IDP) (EC 2.7.4.6), encoded by HMPREF9510_RS12125 or WP_002381321.1. Rhea 30350; KEGG R00722; MetaNetX MNXR101941.
- 2-deoxyadenosine + H2O + H+ -> Deoxyinosine + Ammonium in the cytosol. Deoxyadenosine Deaminase (EC 3.5.4.4), encoded by HMPREF9510_RS12835 or WP_002356163.1. Rhea 28193; KEGG R02556; MetaNetX MNXR97076.
- ATP + 2-deoxyadenosine -> ADP + dAMP(2-) + H+ in the cytosol. Deoxyadenosine Kinase (EC 2.7.1.145, 2.7.1.74, 2.7.1.76), encoded by (HMPREF9510_RS08850 or WP_002355594.1) and HMPREF9510_RS08850. Rhea 23455; KEGG R02089; MetaNetX MNXR97079.
- dAMP(2-) + H2O -> 2-deoxyadenosine + phosphate in the cytosol. 5-Nucleotidase (dAMP) (EC 3.1.3.5, 3.1.3.89), encoded by HMPREF9510_RS13205 or WP_002407366.1. Rhea 29374; KEGG R02088; MetaNetX MNXR102036.

Genes: HMPREF9510_RS13205, WP_002361119.1, HMPREF9510_RS09060, HMPREF9510_RS05785, WP_002407116.1, 749507.3.1785_17.peg, WP_002356223.1, HMPREF9510_RS12585, HMPREF9510_RS07420, WP_002358808.1, HMPREF9510_RS14785, HMPREF9510_RS07535, WP_002356449.1, 749507.3.1956.peg, HMPREF9510_RS04635, HMPREF9510_RS05440, HMPREF9510_RS15040, WP_002355702.1, WP_002425877.1, HMPREF9510_RS10820, HMPREF9510_RS12835, WP_002356163.1, HMPREF9510_RS08850, WP_002355594.1, HMPREF9510_RS07080, WP_002384153.1, HMPREF9510_RS17285, WP_002354915.1, HMPREF9510_RS07830, WP_002356366.1, WP_002356618.1, HMPREF9510_RS06890, HMPREF9510_RS12770, HMPREF9510_RS12775, WP_002356165.1, HMPREF9510_RS12825, WP_002356180.1, WP_002356181.1, 749507.3.613.peg, 749507.3.2007_17.peg, HMPREF9510_RS11740, WP_002359623.1, HMPREF9510_RS06960, 749507.3.1608_19.peg, 749507.3.1840_19.peg, WP_002407686.1, HMPREF9510_RS12125, WP_002381321.1, 749507.3.1695_16.peg, WP_002407366.1, WP_002407500.1, HMPREF9510_RS08250, HMPREF9510_RS08255, HMPREF9510_RS10520, HMPREF9510_RS08245, HMPREF9510_RS07780, 749507.3.1479_20.peg

Subsystem: Nucleotide interconversion